# TCA Cycle (SMP0515485)

Organism: Pseudomonas fluorescens SBW25
Category: Metabolite Pathway / Metabolic
Propagated by homology from SMP0000802

## Summary
The citric acid cycle (also named tricarboxylic acid (TCA) cycle or the Krebs cycle), is a collection of 9 enzyme-catalyzed chemical reactions that occur in all living cells undergoing aerobic respiration. The citric acid cycle itself was officially identified in 1937 by Hans Adolf Krebs, who received the Nobel Prize for this discovery in 1953. In eukaryotes, the citric acid cycle occurs in the mitochondria. In prokaryotes, the TCA cycle occurs in the cytoplasm. The TCA cycle starts with acetyl-CoA, which is the “fuel†for the entire cycle. This important molecule comes from the breakdown of glycogen (a stored form of glucose), fats, and many amino acids. At beginning, acetyl-CoA first transfers its 2-carbon acetyl group to the 4-carbon acceptor compound called oxaloacetate to form the 6-carbon compound (citrate) for which the cycle is named. The resulting citrate will have numbers of chemical transformations, whereby it loses one carboxyl group (leading to the 5-carbon compound called alpha-ketoglutarate) and then a second carboxyl group (leading to the 4-carbon compound called succinate). Succinate molecule is further oxidized to fumarate, then malate and finally oxaloacetate. The regeneration of the 4-carbon oxaloacetate, allows the TCA cycle to continue. Oxidation step generates energy that is transferring energy-rich electrons for NAD+ to form NADH in TCA cycle. Each acetyl group will generate 3 NADH in TCA cycle.